Transport reactions in Homo sapiens (part 3 of 15)
Subsystem of ecModel (SysBioChalmers/EnzymeConstrained_humanModels), a genome-scale metabolic model of Homo sapiens. It holds 3174 reactions and 329 genes.

435. HMR_6038
   formate [extracellular] + L-lactate [cytosol] -> formate [cytosol] + L-lactate [extracellular]
   Genes: SLC16A6 or SLC16A7 or SLC16A3 or SLC16A1 or SLC16A4 or SLC16A5

436. HMR_6016
   formate [cytosol] + pyruvate [extracellular] -> formate [extracellular] + pyruvate [cytosol]
   Genes: SLC16A6 or SLC16A7 or SLC16A3 or SLC16A1 or SLC16A4 or SLC16A5

437. HMR_6039
   butyrate [cytosol] + formate [extracellular] -> butyrate [extracellular] + formate [cytosol]
   Genes: SLC16A6 or SLC16A7 or SLC16A3 or SLC16A1 or SLC16A4 or SLC16A5

438. HMR_6048
   butyrate [extracellular] + L-lactate [cytosol] -> butyrate [cytosol] + L-lactate [extracellular]
   Genes: SLC16A6 or SLC16A7 or SLC16A3 or SLC16A1 or SLC16A4 or SLC16A5

439. HMR_6019
   butyrate [cytosol] + pyruvate [extracellular] -> butyrate [extracellular] + pyruvate [cytosol]
   Genes: SLC16A6 or SLC16A7 or SLC16A3 or SLC16A1 or SLC16A4 or SLC16A5

440. Butyrate Transport via Proton Symport, Reversible (BUTt2r)
   butyrate [extracellular] + H+ [extracellular] -> butyrate [cytosol] + H+ [cytosol]
   Genes: SLC16A1

441. HMR_6043
   butyrate [cytosol] + propanoate [extracellular] -> butyrate [extracellular] + propanoate [cytosol]
   Genes: SLC16A6 or SLC16A7 or SLC16A3 or SLC16A1 or SLC16A4 or SLC16A5

442. (reversible) (HMR_6019_REV)
   butyrate [extracellular] + pyruvate [cytosol] -> butyrate [cytosol] + pyruvate [extracellular]
   Genes: SLC16A6 or SLC16A7 or SLC16A3 or SLC16A1 or SLC16A4 or SLC16A5

443. HMR_6051
   butyrate [cytosol] + retinoate [extracellular] -> butyrate [extracellular] + retinoate [cytosol]
   Genes: SLC16A6 or SLC16A7 or SLC16A3 or SLC16A1 or SLC16A4 or SLC16A5

444. (reversible) (HMR_6039_REV)
   butyrate [extracellular] + formate [cytosol] -> butyrate [cytosol] + formate [extracellular]
   Genes: SLC16A6 or SLC16A7 or SLC16A3 or SLC16A1 or SLC16A4 or SLC16A5

445. Butyrate Mitochondrial Transport via Proton Symport, Reversible (BUTt2m)
   butyrate [cytosol] + H+ [cytosol] -> H+ [mitochondria] + butyrate [mitochondria]
   Genes: SLC16A1

446. Butyrate Mitochondrial Transport via Proton Symport, Reversible (reversible) (BUTt2m_REV)
   H+ [mitochondria] + butyrate [mitochondria] -> butyrate [cytosol] + H+ [cytosol]
   Genes: SLC16A1

447. (reversible) (HMR_6027_REV)
   AKG [extracellular] + butyrate [cytosol] -> AKG [cytosol] + butyrate [extracellular]
   Genes: SLC16A6 or SLC16A7 or SLC16A3 or SLC16A1 or SLC16A4 or SLC16A5

448. HMR_4852
   AKG [cytosol] + malate [mitochondria] -> AKG [mitochondria] + malate [cytosol]
   Genes: SLC25A11

449. HMR_6289
   AKG [mitochondria] + H+ [cytosol] + isocitrate [cytosol] -> AKG [cytosol] + H+ [mitochondria] + isocitrate [mitochondria]
   Genes: SLC25A1

450. HMR_6330
   AKG [cytosol] + Pi [mitochondria] -> AKG [mitochondria] + Pi [cytosol]
   Genes: SLC25A10

451. HMR_6293
   AKG [mitochondria] + cis-aconitate [cytosol] + H+ [cytosol] -> AKG [cytosol] + cis-aconitate [mitochondria] + H+ [mitochondria]
   Genes: SLC25A1

452. HMR_6391
   AKG [cytosol] + GSH [mitochondria] -> AKG [mitochondria] + GSH [cytosol]
   Genes: SLC25A11

453. (reversible) (HMR_4851_REV)
   AKG [mitochondria] + succinate [cytosol] -> AKG [cytosol] + succinate [mitochondria]
   Genes: SLC25A10

454. HMR_0713
   AKG [cytosol] + isocitrate [peroxisome] -> AKG [peroxisome] + isocitrate [cytosol]
   Genes: HIF1A

455. HMR_6290
   H+ [cytosol] + isocitrate [cytosol] + succinate [mitochondria] -> H+ [mitochondria] + isocitrate [mitochondria] + succinate [cytosol]
   Genes: SLC25A1

456. HMR_4972
   citrate [cytosol] + isocitrate [mitochondria] -> citrate [mitochondria] + isocitrate [cytosol]
   Genes: SLC25A1

457. HMR 4964 (HMR_4964)
   citrate [mitochondria] + H+ [mitochondria] + malate [cytosol] -> citrate [cytosol] + H+ [cytosol] + malate [mitochondria]
   Genes: SLC25A1

458. HMR_6287
   citrate [cytosol] + H+ [cytosol] + succinate [mitochondria] -> citrate [mitochondria] + H+ [mitochondria] + succinate [cytosol]
   Genes: SLC25A1

459. HMR_4971
   citrate [mitochondria] + PEP [cytosol] -> citrate [cytosol] + PEP [mitochondria]
   Genes: SLC25A1

460. HMR_6288
   citrate [cytosol] + H+ [cytosol] + oxalate [mitochondria] -> citrate [mitochondria] + H+ [mitochondria] + oxalate [cytosol]
   Genes: SLC25A1

461. HMR_6276
   cis-aconitate [cytosol] + citrate [mitochondria] -> cis-aconitate [mitochondria] + citrate [cytosol]
   Genes: SLC25A1

462. HMR_6298
   cis-aconitate [mitochondria] + PEP [cytosol] -> cis-aconitate [cytosol] + PEP [mitochondria]
   Genes: SLC25A1

463. HMR_6277
   cis-aconitate [cytosol] + isocitrate [mitochondria] -> cis-aconitate [mitochondria] + isocitrate [cytosol]
   Genes: SLC25A1

464. Mitochondrial Carrier (Mc) Tcdb:2.A.29.7.2 (r2377)
   AKG [cytosol] + cis-aconitate [mitochondria] -> AKG [mitochondria] + cis-aconitate [cytosol]
   Genes: SLC25A1

465. (reversible) (HMR_4852_REV)
   AKG [mitochondria] + malate [cytosol] -> AKG [cytosol] + malate [mitochondria]
   Genes: SLC25A11

466. Mitochondrial Carrier (Mc) Tcdb:2.A.29.7.2 (r1147)
   AKG [cytosol] + isocitrate [mitochondria] -> AKG [mitochondria] + isocitrate [cytosol]
   Genes: SLC25A1

467. (reversible) (HMR_6330_REV)
   AKG [mitochondria] + Pi [cytosol] -> AKG [cytosol] + Pi [mitochondria]
   Genes: SLC25A10

468. Mitochondrial Carrier (Mc) Tcdb:2.A.29.7.2 (r2373)
   AKG [cytosol] + citrate [mitochondria] -> AKG [mitochondria] + citrate [cytosol]
   Genes: SLC25A1

469. (reversible) (HMR_6391_REV)
   AKG [mitochondria] + GSH [cytosol] -> AKG [cytosol] + GSH [mitochondria]
   Genes: SLC25A11

470. (reversible) (HMR_6030_REV)
   2-hydroxybutyrate [extracellular] + AKG [cytosol] -> 2-hydroxybutyrate [cytosol] + AKG [extracellular]
   Genes: SLC16A6 or SLC16A7 or SLC16A3 or SLC16A1 or SLC16A4 or SLC16A5

471. (reversible) (HMR_6026_REV)
   AKG [extracellular] + L-lactate [cytosol] -> AKG [cytosol] + L-lactate [extracellular]
   Genes: SLC16A6 or SLC16A7 or SLC16A3 or SLC16A1 or SLC16A4 or SLC16A5

472. HMR_5998
   H+ [extracellular] + L-lactate [extracellular] -> H+ [cytosol] + L-lactate [cytosol]
   Genes: SLC16A6 or SLC16A7 or SLC16A3 or SLC16A1 or SLC16A4 or SLC16A5

473. HMR_6018
   L-lactate [cytosol] + pyruvate [extracellular] -> L-lactate [extracellular] + pyruvate [cytosol]
   Genes: SLC16A6 or SLC16A7 or SLC16A3 or SLC16A1 or SLC16A4 or SLC16A5

474. Transport of 15-Keto-Prostaglandin F2A, Lactate Antiport (15KPROSTGF2t), EC 3.1.1.4
   L-lactate [extracellular] + 15-Keto-Prostaglandin F2A [cytosol] -> L-lactate [cytosol] + 15-Keto-Prostaglandin F2A [extracellular]

475. Transport of 15-Keto-Prostaglandin F2A, Lactate Antiport (reversible) (15KPROSTGF2t_REV), EC 3.1.1.4
   L-lactate [cytosol] + 15-Keto-Prostaglandin F2A [extracellular] -> L-lactate [extracellular] + 15-Keto-Prostaglandin F2A [cytosol]

476. (reversible) (HMR_6018_REV)
   L-lactate [extracellular] + pyruvate [cytosol] -> L-lactate [cytosol] + pyruvate [extracellular]
   Genes: SLC16A6 or SLC16A7 or SLC16A3 or SLC16A1 or SLC16A4 or SLC16A5

477. HMR_6042
   L-lactate [cytosol] + propanoate [extracellular] -> L-lactate [extracellular] + propanoate [cytosol]
   Genes: SLC16A6 or SLC16A7 or SLC16A3 or SLC16A1 or SLC16A4 or SLC16A5

478. (reversible) (HMR_6038_REV)
   formate [cytosol] + L-lactate [extracellular] -> formate [extracellular] + L-lactate [cytosol]
   Genes: SLC16A6 or SLC16A7 or SLC16A3 or SLC16A1 or SLC16A4 or SLC16A5

479. (reversible) (HMR_6016_REV)
   formate [extracellular] + pyruvate [cytosol] -> formate [cytosol] + pyruvate [extracellular]
   Genes: SLC16A6 or SLC16A7 or SLC16A3 or SLC16A1 or SLC16A4 or SLC16A5

480. HMR_6037
   formate [cytosol] + propanoate [extracellular] -> formate [extracellular] + propanoate [cytosol]
   Genes: SLC16A6 or SLC16A7 or SLC16A3 or SLC16A1 or SLC16A4 or SLC16A5

481. (reversible) (HMR_6037_REV)
   formate [extracellular] + propanoate [cytosol] -> formate [cytosol] + propanoate [extracellular]
   Genes: SLC16A6 or SLC16A7 or SLC16A3 or SLC16A1 or SLC16A4 or SLC16A5

482. HMR_8670
   2 chloride [extracellular] + formate [cytosol] -> 2 chloride [cytosol] + formate [extracellular]
   Genes: SLC26A6

483. HMR_5990
   chloride [cytosol] + K+ [cytosol] -> chloride [extracellular] + K+ [extracellular]
   Genes: SLC12A7 or SLC12A4 or SLC12A6

484. HMR_4956
   2 chloride [extracellular] + K+ [extracellular] + Na+ [extracellular] -> 2 chloride [cytosol] + K+ [cytosol] + Na+ [cytosol]
   Genes: SLC12A2

485. HMR_5454
   chloride [extracellular] + 2 Na+ [extracellular] + taurine [extracellular] -> chloride [cytosol] + 2 Na+ [cytosol] + taurine [cytosol]
   Genes: SLC6A6

486. HMR_4986
   taurine [cytosol] -> taurine [peroxisome]
   Genes: SLC6A6

487. (reversible) (HMR_4986_REV)
   taurine [peroxisome] -> taurine [cytosol]
   Genes: SLC6A6

488. HMR_5452
   Na+ [cytosol] + taurine [cytosol] -> Na+ [peroxisome] + taurine [peroxisome]
   Genes: SLC6A6

489. (reversible) (HMR_5452_REV)
   Na+ [peroxisome] + taurine [peroxisome] -> Na+ [cytosol] + taurine [cytosol]
   Genes: SLC6A6

490. HMR_5455
   chloride [extracellular] + glycine [extracellular] + 2 Na+ [extracellular] -> chloride [cytosol] + glycine [cytosol] + 2 Na+ [cytosol]
   Genes: SLC6A9 or SLC6A14

491. HMR_5460
   glycine [cytosol] + serine [extracellular] -> glycine [extracellular] + serine [cytosol]
   Genes: SLC7A5 or SLC3A2

492. HMR_5076
   glycine [extracellular] -> glycine [cytosol]
   Genes: SLC7A5 or SLC36A1 or SLC7A1 or SLC43A1 or SLC7A7 or SLC43A2

493. HMR_5461
   glycine [cytosol] + methionine [extracellular] -> glycine [extracellular] + methionine [cytosol]
   Genes: SLC7A5

494. HMR_5320
   glycine [extracellular] + Na+ [extracellular] -> glycine [cytosol] + Na+ [cytosol]
   Genes: SLC38A1 or SLC38A2 or SLC6A14

495. HMR_5462
   glycine [cytosol] + tryptophan [extracellular] -> glycine [extracellular] + tryptophan [cytosol]
   Genes: SLC7A5

496. HMR_5458
   alanine [cytosol] + glycine [extracellular] -> alanine [extracellular] + glycine [cytosol]
   Genes: SLC7A5 or SLC3A2

497. HMR_5077
   alanine [extracellular] -> alanine [cytosol]
   Genes: SLC7A5 or SLC36A1 or SLC7A1 or SLC43A1 or SLC7A7 or SLC43A2

498. HMR_5473
   alanine [cytosol] + glutamine [extracellular] -> alanine [extracellular] + glutamine [cytosol]
   Genes: SLC7A5 or SLC3A2

499. HMR_5305
   alanine [extracellular] + Na+ [extracellular] -> alanine [cytosol] + Na+ [cytosol]
   Genes: SLC1A5 or SLC38A1 or SLC1A4 or SLC38A2 or SLC7A1 or SLC6A14

500. HMR_5474
   alanine [cytosol] + serine [extracellular] -> alanine [extracellular] + serine [cytosol]
   Genes: SLC7A5

501. HMR_5307
   alanine [extracellular] + H+ [cytosol] + 2 Na+ [extracellular] -> alanine [cytosol] + H+ [extracellular] + 2 Na+ [cytosol]
   Genes: SLC38A5

502. HMR_5475
   alanine [cytosol] + methionine [extracellular] -> alanine [extracellular] + methionine [cytosol]
   Genes: SLC7A5

503. HMR_5602
   alanine [extracellular] + glycine [cytosol] + Na+ [extracellular] -> alanine [cytosol] + glycine [extracellular] + Na+ [cytosol]
   Genes: SLC7A6 or SLC7A5

504. HMR_5476
   alanine [cytosol] + tryptophan [extracellular] -> alanine [extracellular] + tryptophan [cytosol]
   Genes: SLC7A5

505. HMR_5603
   alanine [extracellular] + glutamine [cytosol] + Na+ [extracellular] -> alanine [cytosol] + glutamine [extracellular] + Na+ [cytosol]
   Genes: SLC7A6 or SLC1A5

506. HMR_5477
   alanine [cytosol] + phenylalanine [extracellular] -> alanine [extracellular] + phenylalanine [cytosol]
   Genes: SLC7A5

507. HMR_5604
   alanine [extracellular] + Na+ [extracellular] + serine [cytosol] -> alanine [cytosol] + Na+ [cytosol] + serine [extracellular]
   Genes: SLC7A6 or SLC1A5 or SLC1A4

508. HMR_5478
   alanine [cytosol] + tyrosine [extracellular] -> alanine [extracellular] + tyrosine [cytosol]
   Genes: SLC7A5

509. HMR_5605
   alanine [extracellular] + methionine [cytosol] + Na+ [extracellular] -> alanine [cytosol] + methionine [extracellular] + Na+ [cytosol]
   Genes: SLC7A6 or SLC7A5

510. HMR_5479
   alanine [cytosol] + cysteine [extracellular] -> alanine [extracellular] + cysteine [cytosol]
   Genes: SLC7A5

511. HMR_5606
   alanine [extracellular] + Na+ [extracellular] + tryptophan [cytosol] -> alanine [cytosol] + Na+ [cytosol] + tryptophan [extracellular]
   Genes: SLC7A6 or SLC7A5

512. HMR_5480
   alanine [cytosol] + leucine [extracellular] -> alanine [extracellular] + leucine [cytosol]
   Genes: SLC7A5

513. HMR_5607
   alanine [extracellular] + Na+ [extracellular] + phenylalanine [cytosol] -> alanine [cytosol] + Na+ [cytosol] + phenylalanine [extracellular]
   Genes: SLC7A6 or SLC7A5

514. HMR_5481
   alanine [cytosol] + proline [extracellular] -> alanine [extracellular] + proline [cytosol]
   Genes: SLC7A5

515. HMR_5608
   alanine [extracellular] + Na+ [extracellular] + tyrosine [cytosol] -> alanine [cytosol] + Na+ [cytosol] + tyrosine [extracellular]
   Genes: SLC7A6 or SLC7A5

516. HMR_5482
   alanine [cytosol] + asparagine [extracellular] -> alanine [extracellular] + asparagine [cytosol]
   Genes: SLC7A5

517. HMR_5609
   alanine [extracellular] + cysteine [cytosol] + Na+ [extracellular] -> alanine [cytosol] + cysteine [extracellular] + Na+ [cytosol]
   Genes: SLC7A6 or SLC1A5 or SLC1A4

518. HMR_5483
   alanine [cytosol] + valine [extracellular] -> alanine [extracellular] + valine [cytosol]
   Genes: SLC7A5

519. HMR_5610
   alanine [extracellular] + leucine [cytosol] + Na+ [extracellular] -> alanine [cytosol] + leucine [extracellular] + Na+ [cytosol]
   Genes: SLC7A6 or SLC7A5

520. HMR_5484
   alanine [cytosol] + threonine [extracellular] -> alanine [extracellular] + threonine [cytosol]
   Genes: SLC7A5

521. HMR_5611
   alanine [extracellular] + Na+ [extracellular] + proline [cytosol] -> alanine [cytosol] + Na+ [cytosol] + proline [extracellular]
   Genes: SLC7A6 or SLC7A5

522. HMR_5485
   alanine [cytosol] + homoserine [extracellular] -> alanine [extracellular] + homoserine [cytosol]
   Genes: SLC7A5

523. HMR_5612
   alanine [extracellular] + asparagine [cytosol] + Na+ [extracellular] -> alanine [cytosol] + asparagine [extracellular] + Na+ [cytosol]
   Genes: SLC7A6 or SLC1A5

524. HMR_5486
   alanine [cytosol] + isoleucine [extracellular] -> alanine [extracellular] + isoleucine [cytosol]
   Genes: SLC7A5

525. HMR_5613
   alanine [extracellular] + Na+ [extracellular] + valine [cytosol] -> alanine [cytosol] + Na+ [cytosol] + valine [extracellular]
   Genes: SLC7A6 or SLC7A5

526. HMR_5587
   alanine [cytosol] + glycine [extracellular] + Na+ [extracellular] -> alanine [extracellular] + glycine [cytosol] + Na+ [cytosol]
   Genes: SLC7A6 or SLC7A5

527. HMR_5614
   alanine [extracellular] + Na+ [extracellular] + threonine [cytosol] -> alanine [cytosol] + Na+ [cytosol] + threonine [extracellular]
   Genes: SLC7A6 or SLC1A5 or SLC1A4

528. HMR_5618
   alanine [cytosol] + glutamine [extracellular] + Na+ [extracellular] -> alanine [extracellular] + glutamine [cytosol] + Na+ [cytosol]
   Genes: SLC7A6 or SLC1A5

529. HMR_5615
   alanine [extracellular] + homoserine [cytosol] + Na+ [extracellular] -> alanine [cytosol] + homoserine [extracellular] + Na+ [cytosol]
   Genes: SLC7A6 or SLC7A5

530. HMR_5633
   alanine [cytosol] + Na+ [extracellular] + serine [extracellular] -> alanine [extracellular] + Na+ [cytosol] + serine [cytosol]
   Genes: SLC7A6 or SLC1A5 or SLC1A4

531. HMR_5616
   alanine [extracellular] + isoleucine [cytosol] + Na+ [extracellular] -> alanine [cytosol] + isoleucine [extracellular] + Na+ [cytosol]
   Genes: SLC7A6 or SLC7A5

532. HMR_5648
   alanine [cytosol] + methionine [extracellular] + Na+ [extracellular] -> alanine [extracellular] + methionine [cytosol] + Na+ [cytosol]
   Genes: SLC7A6 or SLC7A5

533. HMR_5832
   alanine [extracellular] + lysine [cytosol] + Na+ [extracellular] -> alanine [cytosol] + lysine [extracellular] + Na+ [cytosol]
   Genes: SLC7A6

534. HMR_5663
   alanine [cytosol] + Na+ [extracellular] + tryptophan [extracellular] -> alanine [extracellular] + Na+ [cytosol] + tryptophan [cytosol]
   Genes: SLC7A6 or SLC7A5

535. HMR_5833
   alanine [extracellular] + arginine [cytosol] + Na+ [extracellular] -> alanine [cytosol] + arginine [extracellular] + Na+ [cytosol]
   Genes: SLC7A6

536. HMR_5678
   alanine [cytosol] + Na+ [extracellular] + phenylalanine [extracellular] -> alanine [extracellular] + Na+ [cytosol] + phenylalanine [cytosol]
   Genes: SLC7A6

537. HMR_5834
   alanine [extracellular] + Na+ [extracellular] + ornithine [cytosol] -> alanine [cytosol] + Na+ [cytosol] + ornithine [extracellular]
   Genes: SLC7A6

538. HMR_5693
   alanine [cytosol] + Na+ [extracellular] + tyrosine [extracellular] -> alanine [extracellular] + Na+ [cytosol] + tyrosine [cytosol]
   Genes: SLC7A6

539. HMR_5835
   alanine [extracellular] + histidine [cytosol] + Na+ [extracellular] -> alanine [cytosol] + histidine [extracellular] + Na+ [cytosol]
   Genes: SLC7A6

540. HMR_5708
   alanine [cytosol] + cysteine [extracellular] + Na+ [extracellular] -> alanine [extracellular] + cysteine [cytosol] + Na+ [cytosol]
   Genes: SLC7A6 or SLC1A5 or SLC1A4

541. HMR_5836
   alanine [extracellular] + citrulline [cytosol] + Na+ [extracellular] -> alanine [cytosol] + citrulline [extracellular] + Na+ [cytosol]
   Genes: SLC7A6

542. HMR_5723
   alanine [cytosol] + leucine [extracellular] + Na+ [extracellular] -> alanine [extracellular] + leucine [cytosol] + Na+ [cytosol]
   Genes: SLC7A6

543. HMR_6372
   alanine [extracellular] + H+ [extracellular] -> alanine [cytosol] + H+ [cytosol]
   Genes: SLC36A1 or SLC36A4

544. HMR_5738
   alanine [cytosol] + Na+ [extracellular] + proline [extracellular] -> alanine [extracellular] + Na+ [cytosol] + proline [cytosol]
   Genes: SLC7A6

545. HMR_9591
   alanine [extracellular] + chloride [extracellular] + 2 Na+ [extracellular] -> alanine [cytosol] + chloride [cytosol] + 2 Na+ [cytosol]
   Genes: SLC6A9 or SLC6A14

546. HMR_5753
   alanine [cytosol] + asparagine [extracellular] + Na+ [extracellular] -> alanine [extracellular] + asparagine [cytosol] + Na+ [cytosol]
   Genes: SLC7A6 or SLC1A5

547. HMR 9605 (HMR_9605)
   alanine [extracellular] + H+ [cytosol] + Na+ [extracellular] -> alanine [cytosol] + H+ [extracellular] + Na+ [cytosol]
   Genes: SLC38A5

548. HMR_5768
   alanine [cytosol] + Na+ [extracellular] + valine [extracellular] -> alanine [extracellular] + Na+ [cytosol] + valine [cytosol]
   Genes: SLC7A6

549. Transport of Alanine by Y+Lat1 Or Y+Lat2 with Symporter of H (ALAyLATthc)
   alanine [extracellular] + arginine [cytosol] + H+ [extracellular] -> alanine [cytosol] + arginine [extracellular] + H+ [cytosol]
   Genes: (SLC7A6 and SLC3A2) or (SLC7A7 and SLC3A2)

550. HMR_5783
   alanine [cytosol] + Na+ [extracellular] + threonine [extracellular] -> alanine [extracellular] + Na+ [cytosol] + threonine [cytosol]
   Genes: SLC7A6 or SLC1A5 or SLC1A4

551. Transport of Hydroxy-Proline (4HPROLTASCT1)
   alanine [extracellular] + Na+ [extracellular] + trans-4-hydroxy-L-proline [cytosol] -> alanine [cytosol] + Na+ [cytosol] + trans-4-hydroxy-L-proline [extracellular]
   Genes: SLC1A4

552. HMR_5798
   alanine [cytosol] + homoserine [extracellular] + Na+ [extracellular] -> alanine [extracellular] + homoserine [cytosol] + Na+ [cytosol]
   Genes: SLC7A6

553. (reversible) (HMR_5458_REV)
   alanine [extracellular] + glycine [cytosol] -> alanine [cytosol] + glycine [extracellular]
   Genes: SLC7A5 or SLC3A2

554. HMR_5813
   alanine [cytosol] + isoleucine [extracellular] + Na+ [extracellular] -> alanine [extracellular] + isoleucine [cytosol] + Na+ [cytosol]
   Genes: SLC7A6

555. (reversible) (HMR_5473_REV)
   alanine [extracellular] + glutamine [cytosol] -> alanine [cytosol] + glutamine [extracellular]
   Genes: SLC7A5 or SLC3A2

556. L-Alanine Reversible Transport via Proton Symport, Lysosomal (reversible) (ALAt2rL_REV)
   alanine [cytosol] + H+ [cytosol] -> alanine [lysosome] + H+ [lysosome]
   Genes: SLC36A1

557. HMR_5064
   alanine [lysosome] -> alanine [cytosol]
   Genes: SLC36A1

558. Hydrolysis of Alanylalanine (reversible) (No1) (ALAALACNc_REVNo1)
   2 alanine [cytosol] + 4.4803e-06 prot_Q96KP4 [extracellular] -> H2O [cytosol] + D-Alanyl-D-Alanine [cytosol]
   Genes: CNDP2

559. Hydrolysis of Alanylalanine (No1) (ALAALACNcNo1)
   H2O [cytosol] + D-Alanyl-D-Alanine [cytosol] + 4.4803e-06 prot_Q96KP4 [extracellular] -> 2 alanine [cytosol]
   Genes: CNDP2

560. L-Alanine Reversible Transport via Proton Symport, Lysosomal (ALAt2rL)
   alanine [lysosome] + H+ [lysosome] -> alanine [cytosol] + H+ [cytosol]
   Genes: SLC36A1

561. HMR_5308
   glutamine [extracellular] + Na+ [extracellular] -> glutamine [cytosol] + Na+ [cytosol]
   Genes: SLC1A5 or SLC38A1 or SLC38A2 or SLC6A14

562. HMR_5078
   glutamine [cytosol] -> glutamine [extracellular]
   Genes: SLC7A5 or SLC36A1 or SLC7A1 or SLC43A1 or SLC7A7 or SLC43A2

563. HMR_5310
   glutamine [extracellular] + H+ [cytosol] + 2 Na+ [extracellular] -> glutamine [cytosol] + H+ [extracellular] + 2 Na+ [cytosol]
   Genes: SLC38A5

564. HMR_5459
   glutamine [cytosol] + glycine [extracellular] -> glutamine [extracellular] + glycine [cytosol]
   Genes: SLC7A5

565. HMR_5492
   cysteine [cytosol] + glutamine [extracellular] -> cysteine [extracellular] + glutamine [cytosol]
   Genes: SLC7A5 and SLC3A2

566. HMR_5084
   cysteine [extracellular] -> cysteine [cytosol]
   Genes: SLC7A5 or SLC36A1 or SLC7A1 or SLC43A1 or SLC7A7 or SLC43A2

567. HMR_5465
   cysteine [cytosol] + glycine [extracellular] -> cysteine [extracellular] + glycine [cytosol]
   Genes: SLC7A5

568. HMR_5552
   asparagine [cytosol] + cysteine [extracellular] -> asparagine [extracellular] + cysteine [cytosol]
   Genes: SLC7A5

569. HMR_5088
   asparagine [extracellular] -> asparagine [cytosol]
   Genes: SLC7A5 or SLC36A1 or SLC7A1 or SLC43A1 or SLC7A7 or SLC43A2

570. HMR_5468
   asparagine [cytosol] + glycine [extracellular] -> asparagine [extracellular] + glycine [cytosol]
   Genes: SLC7A5

571. HMR_5311
   asparagine [extracellular] + Na+ [extracellular] -> asparagine [cytosol] + Na+ [cytosol]
   Genes: SLC38A1 or SLC38A2 or SLC6A14

572. HMR_5495
   asparagine [cytosol] + glutamine [extracellular] -> asparagine [extracellular] + glutamine [cytosol]
   Genes: SLC7A5

573. HMR_5313
   asparagine [extracellular] + H+ [cytosol] + 2 Na+ [extracellular] -> asparagine [cytosol] + H+ [extracellular] + 2 Na+ [cytosol]
   Genes: SLC38A5

574. HMR_5507
   asparagine [cytosol] + serine [extracellular] -> asparagine [extracellular] + serine [cytosol]
   Genes: SLC7A5

575. HMR_5752
   asparagine [extracellular] + glycine [cytosol] + Na+ [extracellular] -> asparagine [cytosol] + glycine [extracellular] + Na+ [cytosol]
   Genes: SLC7A6

576. HMR_5518
   asparagine [cytosol] + methionine [extracellular] -> asparagine [extracellular] + methionine [cytosol]
   Genes: SLC7A5

577. HMR_5754
   asparagine [extracellular] + glutamine [cytosol] + Na+ [extracellular] -> asparagine [cytosol] + glutamine [extracellular] + Na+ [cytosol]
   Genes: SLC7A6 or SLC1A5

578. HMR_5528
   asparagine [cytosol] + tryptophan [extracellular] -> asparagine [extracellular] + tryptophan [cytosol]
   Genes: SLC7A5 or ABCA1

579. HMR_5755
   asparagine [extracellular] + Na+ [extracellular] + serine [cytosol] -> asparagine [cytosol] + Na+ [cytosol] + serine [extracellular]
   Genes: SLC7A6 or SLC1A5

580. HMR_5537
   asparagine [cytosol] + phenylalanine [extracellular] -> asparagine [extracellular] + phenylalanine [cytosol]
   Genes: SLC7A5 or ABCA1

581. HMR_5756
   asparagine [extracellular] + methionine [cytosol] + Na+ [extracellular] -> asparagine [cytosol] + methionine [extracellular] + Na+ [cytosol]
   Genes: SLC7A6

582. HMR_5545
   asparagine [cytosol] + tyrosine [extracellular] -> asparagine [extracellular] + tyrosine [cytosol]
   Genes: SLC7A5

583. HMR_5757
   asparagine [extracellular] + Na+ [extracellular] + tryptophan [cytosol] -> asparagine [cytosol] + Na+ [cytosol] + tryptophan [extracellular]
   Genes: SLC7A6

584. HMR_5558
   asparagine [cytosol] + leucine [extracellular] -> asparagine [extracellular] + leucine [cytosol]
   Genes: SLC7A5

585. HMR_5758
   asparagine [extracellular] + Na+ [extracellular] + phenylalanine [cytosol] -> asparagine [cytosol] + Na+ [cytosol] + phenylalanine [extracellular]
   Genes: SLC7A6

586. HMR_5563
   asparagine [cytosol] + proline [extracellular] -> asparagine [extracellular] + proline [cytosol]
   Genes: SLC7A5

587. HMR_5759
   asparagine [extracellular] + Na+ [extracellular] + tyrosine [cytosol] -> asparagine [cytosol] + Na+ [cytosol] + tyrosine [extracellular]
   Genes: SLC7A6

588. HMR_5568
   asparagine [cytosol] + valine [extracellular] -> asparagine [extracellular] + valine [cytosol]
   Genes: SLC7A5

589. HMR_5760
   asparagine [extracellular] + cysteine [cytosol] + Na+ [extracellular] -> asparagine [cytosol] + cysteine [extracellular] + Na+ [cytosol]
   Genes: SLC7A6 or SLC1A5

590. HMR_5569
   asparagine [cytosol] + threonine [extracellular] -> asparagine [extracellular] + threonine [cytosol]
   Genes: SLC7A5

591. HMR_5761
   asparagine [extracellular] + leucine [cytosol] + Na+ [extracellular] -> asparagine [cytosol] + leucine [extracellular] + Na+ [cytosol]
   Genes: SLC7A6

592. HMR_5570
   asparagine [cytosol] + homoserine [extracellular] -> asparagine [extracellular] + homoserine [cytosol]
   Genes: SLC7A5

593. HMR_5762
   asparagine [extracellular] + Na+ [extracellular] + proline [cytosol] -> asparagine [cytosol] + Na+ [cytosol] + proline [extracellular]
   Genes: SLC7A6

594. HMR_5571
   asparagine [cytosol] + isoleucine [extracellular] -> asparagine [extracellular] + isoleucine [cytosol]
   Genes: SLC7A5

595. HMR_5763
   asparagine [extracellular] + Na+ [extracellular] + valine [cytosol] -> asparagine [cytosol] + Na+ [cytosol] + valine [extracellular]
   Genes: SLC7A6

596. HMR_5597
   asparagine [cytosol] + glycine [extracellular] + Na+ [extracellular] -> asparagine [extracellular] + glycine [cytosol] + Na+ [cytosol]
   Genes: SLC7A6 or SLC7A5

597. HMR_5764
   asparagine [extracellular] + Na+ [extracellular] + threonine [cytosol] -> asparagine [cytosol] + Na+ [cytosol] + threonine [extracellular]
   Genes: SLC7A6 or SLC1A5

598. HMR_5627
   asparagine [cytosol] + glutamine [extracellular] + Na+ [extracellular] -> asparagine [extracellular] + glutamine [cytosol] + Na+ [cytosol]
   Genes: SLC7A6 or SLC1A5

599. HMR_5765
   asparagine [extracellular] + homoserine [cytosol] + Na+ [extracellular] -> asparagine [cytosol] + homoserine [extracellular] + Na+ [cytosol]
   Genes: SLC7A6

600. HMR_5642
   asparagine [cytosol] + Na+ [extracellular] + serine [extracellular] -> asparagine [extracellular] + Na+ [cytosol] + serine [cytosol]
   Genes: SLC7A6 or SLC1A5

601. HMR_5766
   asparagine [extracellular] + isoleucine [cytosol] + Na+ [extracellular] -> asparagine [cytosol] + isoleucine [extracellular] + Na+ [cytosol]
   Genes: SLC7A6

602. HMR_5657
   asparagine [cytosol] + methionine [extracellular] + Na+ [extracellular] -> asparagine [extracellular] + methionine [cytosol] + Na+ [cytosol]
   Genes: SLC7A6 or SLC7A5

603. HMR_5882
   asparagine [extracellular] + lysine [cytosol] + Na+ [extracellular] -> asparagine [cytosol] + lysine [extracellular] + Na+ [cytosol]
   Genes: SLC7A6

604. HMR_5672
   asparagine [cytosol] + Na+ [extracellular] + tryptophan [extracellular] -> asparagine [extracellular] + Na+ [cytosol] + tryptophan [cytosol]
   Genes: SLC7A6 or SLC7A5

605. HMR_5883
   arginine [cytosol] + asparagine [extracellular] + Na+ [extracellular] -> arginine [extracellular] + asparagine [cytosol] + Na+ [cytosol]
   Genes: SLC7A6

606. HMR_5068
   arginine [extracellular] -> arginine [cytosol]
   Genes: SLC7A1

607. HMR_5578
   arginine [cytosol] + lysine [extracellular] -> arginine [extracellular] + lysine [cytosol]
   Genes: SLC7A6 or SLC7A5 or SLC3A2

608. HMR_9592
   arginine [extracellular] + chloride [extracellular] + 2 Na+ [extracellular] -> arginine [cytosol] + chloride [cytosol] + 2 Na+ [cytosol]
   Genes: SLC6A9 or SLC6A14

609. HMR_5582
   arginine [cytosol] + ornithine [extracellular] -> arginine [extracellular] + ornithine [cytosol]
   Genes: SLC7A6 or SLC7A5

610. Putrescine Export via Putrescine/Arginine Exchanger (PTRCARGte), EC 3.6.3.44
   arginine [extracellular] + putrescine [cytosol] -> arginine [cytosol] + putrescine [extracellular]
   Genes: SLC7A7 and SLC3A2

611. HMR_5583
   arginine [cytosol] + histidine [extracellular] -> arginine [extracellular] + histidine [cytosol]
   Genes: SLC7A6 or SLC7A5

612. Transport by Y+Lat-2 into Extracellular Space (ARGN1ASPMDte)
   arginine [extracellular] + N1-acetylspermidine [cytosol] -> arginine [cytosol] + N1-acetylspermidine [extracellular]
   Genes: SLC7A6 and SLC3A2

613. HMR_5584
   arginine [cytosol] + citrulline [extracellular] -> arginine [extracellular] + citrulline [cytosol]
   Genes: SLC7A6 or SLC7A5

614. (reversible) (HMR_5578_REV)
   arginine [extracellular] + lysine [cytosol] -> arginine [cytosol] + lysine [extracellular]
   Genes: SLC7A6 or SLC7A5 or SLC3A2

615. HMR_5828
   arginine [cytosol] + glycine [extracellular] + Na+ [extracellular] -> arginine [extracellular] + glycine [cytosol] + Na+ [cytosol]
   Genes: SLC7A6

616. (reversible) (HMR_5582_REV)
   arginine [extracellular] + ornithine [cytosol] -> arginine [cytosol] + ornithine [extracellular]
   Genes: SLC7A6 or SLC7A5

617. HMR_5838
   arginine [cytosol] + glutamine [extracellular] + Na+ [extracellular] -> arginine [extracellular] + glutamine [cytosol] + Na+ [cytosol]
   Genes: SLC7A6

618. (reversible) (HMR_5583_REV)
   arginine [extracellular] + histidine [cytosol] -> arginine [cytosol] + histidine [extracellular]
   Genes: SLC7A6 or SLC7A5

619. HMR_5843
   arginine [cytosol] + Na+ [extracellular] + serine [extracellular] -> arginine [extracellular] + Na+ [cytosol] + serine [cytosol]
   Genes: SLC7A6

620. (reversible) (HMR_5584_REV)
   arginine [extracellular] + citrulline [cytosol] -> arginine [cytosol] + citrulline [extracellular]
   Genes: SLC7A6 or SLC7A5

621. HMR_5848
   arginine [cytosol] + methionine [extracellular] + Na+ [extracellular] -> arginine [extracellular] + methionine [cytosol] + Na+ [cytosol]
   Genes: SLC7A6

622. HMR_5073
   methionine [cytosol] -> methionine [extracellular]
   Genes: SLC7A5 or SLC36A1 or SLC7A1 or SLC43A1 or SLC7A7 or SLC43A2

623. HMR_5324
   methionine [extracellular] + Na+ [extracellular] -> methionine [cytosol] + Na+ [cytosol]
   Genes: SLC38A1 or SLC38A2 or SLC22A5 or SLC6A14

624. HMR_5500
   methionine [cytosol] + serine [extracellular] -> methionine [extracellular] + serine [cytosol]
   Genes: SLC7A5

625. HMR_5488
   glutamine [cytosol] + methionine [extracellular] -> glutamine [extracellular] + methionine [cytosol]
   Genes: SLC7A5

626. HMR_5617
   glutamine [extracellular] + glycine [cytosol] + Na+ [extracellular] -> glutamine [cytosol] + glycine [extracellular] + Na+ [cytosol]
   Genes: SLC7A6 or SLC7A5

627. HMR_5487
   glutamine [cytosol] + serine [extracellular] -> glutamine [extracellular] + serine [cytosol]
   Genes: SLC7A5 or SLC3A2

628. HMR_5619
   glutamine [extracellular] + Na+ [extracellular] + serine [cytosol] -> glutamine [cytosol] + Na+ [cytosol] + serine [extracellular]
   Genes: SLC7A6 or SLC1A5

629. HMR_5489
   glutamine [cytosol] + tryptophan [extracellular] -> glutamine [extracellular] + tryptophan [cytosol]
   Genes: SLC7A5

630. HMR_5620
   glutamine [extracellular] + methionine [cytosol] + Na+ [extracellular] -> glutamine [cytosol] + methionine [extracellular] + Na+ [cytosol]
   Genes: SLC7A6 or SLC7A5

631. HMR_5490
   glutamine [cytosol] + phenylalanine [extracellular] -> glutamine [extracellular] + phenylalanine [cytosol]
   Genes: SLC7A5

632. HMR_5621
   glutamine [extracellular] + Na+ [extracellular] + tryptophan [cytosol] -> glutamine [cytosol] + Na+ [cytosol] + tryptophan [extracellular]
   Genes: SLC7A6 or SLC7A5

633. HMR_5491
   glutamine [cytosol] + tyrosine [extracellular] -> glutamine [extracellular] + tyrosine [cytosol]
   Genes: SLC7A5

634. HMR_5622
   glutamine [extracellular] + Na+ [extracellular] + phenylalanine [cytosol] -> glutamine [cytosol] + Na+ [cytosol] + phenylalanine [extracellular]
   Genes: SLC7A6 or SLC7A5

635. HMR_5493
   glutamine [cytosol] + leucine [extracellular] -> glutamine [extracellular] + leucine [cytosol]
   Genes: SLC7A5

636. HMR_5623
   glutamine [extracellular] + Na+ [extracellular] + tyrosine [cytosol] -> glutamine [cytosol] + Na+ [cytosol] + tyrosine [extracellular]
   Genes: SLC7A6 or SLC7A5

637. HMR_5494
   glutamine [cytosol] + proline [extracellular] -> glutamine [extracellular] + proline [cytosol]
   Genes: SLC7A5

638. HMR_5624
   cysteine [cytosol] + glutamine [extracellular] + Na+ [extracellular] -> cysteine [extracellular] + glutamine [cytosol] + Na+ [cytosol]
   Genes: SLC7A6 or SLC1A5

639. HMR_5707
   cysteine [extracellular] + glycine [cytosol] + Na+ [extracellular] -> cysteine [cytosol] + glycine [extracellular] + Na+ [cytosol]
   Genes: SLC7A6

640. HMR_5504
   cysteine [cytosol] + serine [extracellular] -> cysteine [extracellular] + serine [cytosol]
   Genes: SLC7A5

641. HMR_5709
   cysteine [extracellular] + glutamine [cytosol] + Na+ [extracellular] -> cysteine [cytosol] + glutamine [extracellular] + Na+ [cytosol]
   Genes: SLC7A6 or SLC1A5 or SLC1A4

642. HMR_5515
   cysteine [cytosol] + methionine [extracellular] -> cysteine [extracellular] + methionine [cytosol]
   Genes: SLC7A5

643. HMR_5710
   cysteine [extracellular] + Na+ [extracellular] + serine [cytosol] -> cysteine [cytosol] + Na+ [cytosol] + serine [extracellular]
   Genes: SLC7A6 or SLC1A5 or SLC1A4

644. HMR_5525
   cysteine [cytosol] + tryptophan [extracellular] -> cysteine [extracellular] + tryptophan [cytosol]
   Genes: SLC7A5

645. HMR_5711
   cysteine [extracellular] + methionine [cytosol] + Na+ [extracellular] -> cysteine [cytosol] + methionine [extracellular] + Na+ [cytosol]
   Genes: SLC7A6

646. HMR_5534
   cysteine [cytosol] + phenylalanine [extracellular] -> cysteine [extracellular] + phenylalanine [cytosol]
   Genes: SLC7A5 or ABCA1

647. HMR_5712
   cysteine [extracellular] + Na+ [extracellular] + tryptophan [cytosol] -> cysteine [cytosol] + Na+ [cytosol] + tryptophan [extracellular]
   Genes: SLC7A6

648. HMR_5542
   cysteine [cytosol] + tyrosine [extracellular] -> cysteine [extracellular] + tyrosine [cytosol]
   Genes: SLC7A5

649. HMR_5713
   cysteine [extracellular] + Na+ [extracellular] + phenylalanine [cytosol] -> cysteine [cytosol] + Na+ [cytosol] + phenylalanine [extracellular]
   Genes: SLC7A6

650. HMR_5551
   cysteine [cytosol] + proline [extracellular] -> cysteine [extracellular] + proline [cytosol]
   Genes: SLC7A5

651. HMR_5714
   cysteine [extracellular] + Na+ [extracellular] + tyrosine [cytosol] -> cysteine [cytosol] + Na+ [cytosol] + tyrosine [extracellular]
   Genes: SLC7A6

652. HMR_5553
   cysteine [cytosol] + valine [extracellular] -> cysteine [extracellular] + valine [cytosol]
   Genes: SLC7A5

653. HMR_5715
   cysteine [extracellular] + leucine [cytosol] + Na+ [extracellular] -> cysteine [cytosol] + leucine [extracellular] + Na+ [cytosol]
   Genes: SLC7A6

654. HMR_5554
   cysteine [cytosol] + threonine [extracellular] -> cysteine [extracellular] + threonine [cytosol]
   Genes: SLC7A5

655. HMR_5716
   cysteine [extracellular] + Na+ [extracellular] + proline [cytosol] -> cysteine [cytosol] + Na+ [cytosol] + proline [extracellular]
   Genes: SLC7A6

656. HMR_5555
   cysteine [cytosol] + homoserine [extracellular] -> cysteine [extracellular] + homoserine [cytosol]
   Genes: SLC7A5

657. HMR_5717
   asparagine [cytosol] + cysteine [extracellular] + Na+ [extracellular] -> asparagine [extracellular] + cysteine [cytosol] + Na+ [cytosol]
   Genes: SLC7A6 or SLC1A5 or SLC1A4